EMBL GEMs Clostridium botulinum B str Eklund 17B NRP: Pentose phosphate pathway
Organism: Clostridium botulinum B str Eklund 17B NRP
9 reactions and 13 genes.
The model file names no subsystems; reactions are grouped by the subsystem or pathway that their identifiers have in BiGG, VMH, KEGG or MetaCyc, so a group may be only a fragment of its pathway.

reaction | equation | compartment | EC | gene rule | PMID
G6PI: Glucose 6 phosphate isomerase | D-Glucose 6-phosphate ⇌ Beta D glucose 6 phosphate | cytosol | 5.3.1.9 | WP_012424577.1 | -
GND: Phosphogluconate dehydrogenase | 6-Phospho-D-gluconate + NADP+ → CO2 + NADPH + D-Ribulose 5-phosphate | cytosol | 1.1.1.44 | WP_012424763.1 | -
RPE: Ribulose 5-phosphate 3-epimerase | D-Ribulose 5-phosphate ⇌ D-Xylulose 5-phosphate | cytosol | 5.1.3.1 | WP_012424569.1 | -
TKT1: Transketolase | Alpha-D-Ribose 5-phosphate + D-Xylulose 5-phosphate ⇌ Glyceraldehyde 3-phosphate + Sedoheptulose 7-phosphate | cytosol | 2.2.1.1 | (WP_012423135.1 and WP_012424067.1) or (WP_012423694.1 and WP_012424906.1) | -
TALA: Transaldolase | Glyceraldehyde 3-phosphate + Sedoheptulose 7-phosphate ⇌ D-Erythrose 4-phosphate + D-Fructose 6-phosphate | cytosol | 2.2.1.2 | WP_003372337.1 or WP_012423249.1 | -
FBA3: Sedoheptulose 1,7-bisphosphate D-glyceraldehyde-3-phosphate-lyase | Sedoheptulose 1,7-bisphosphate ⇌ Dihydroxyacetone phosphate + D-Erythrose 4-phosphate | cytosol | 4.1.2.13 | WP_012424995.1 | -
TKT2: Transketolase | D-Erythrose 4-phosphate + D-Xylulose 5-phosphate ⇌ D-Fructose 6-phosphate + Glyceraldehyde 3-phosphate | cytosol | 2.2.1.1 | (WP_012423135.1 and WP_012424067.1) or (WP_012423694.1 and WP_012424906.1) | -
PFK_3: Phosphofructokinase (s7p) | ATP + Sedoheptulose 7-phosphate → ADP + H+ + Sedoheptulose 1,7-bisphosphate | cytosol | 2.7.1.11 | WP_012424680.1 or WP_012425032.1 | -
RPI: Ribose-5-phosphate isomerase | Alpha-D-Ribose 5-phosphate ⇌ D-Ribulose 5-phosphate | cytosol | 5.3.1.6 | WP_012424929.1 | -

Genes: WP_012424995.1, WP_012424577.1, WP_012424763.1, WP_012424680.1, WP_012425032.1, WP_012424569.1, WP_012424929.1, WP_003372337.1, WP_012423249.1, WP_012423135.1, WP_012424067.1, WP_012423694.1, WP_012424906.1